Model Exported from COBRA Toolbox (emilpaulitz/PCM): MetaCyc:L-phenylalanine degradation III
Organism: an organism or community that the file does not name
3 reactions and 13 genes.

1. L-Phenylalanine:2-oxoglutarate aminotransferase, EC 2.6.1.1, 2.6.1.9
   alpha-Ketoglutarate, 2-Oxoglutarate + Phenylalanine ⇌ Glutamate + Phenylpyruvate  (chloroplast)
   Genes: LOC116251293 or LOC116267250 or lcl_NC_045140.1_prot_XP_031481322.1_2068 or lcl_NC_045140.1_prot_XP_031481323.1_2069

2. phenylpyruvate carboxy-lyase (phenylacetaldehyde-forming), EC 4.1.1.43
   H+, proton + Phenylpyruvate → CO2, carbon dioxide + Phenylacetaldehyde  (chloroplast)
   Genes: Potri.006G102500 or Potri.017G151900 or Potri.009G073700 or Potri.016G120100 or Potri.011G064000 or Potri.T102400 or Potri.T143400 or Potri.004G054100
   Note: Evidence and GPR from Uniprot or BRENDA

3. phenylethylalcohol:NAD+ oxidoreductase, EC 1.1.1.90
   NAD+ + Phenylethyl alcohol ⇌ NADH + H+, proton + Phenylacetaldehyde  (chloroplast)
   Genes: lcl_NC_045139.1_prot_XP_031476125.1_2604
   Note: Evidence and GPR from Uniprot or BRENDA